Path2Models BMID000000141247: Pantothenate and CoA biosynthesis
Organism: Cupriavidus necator (strain ATCC 17699 / H16 / DSM 428 / Stanier 337)
23 reactions and 50 genes.
The model assigns no subsystems; reactions are grouped by the KEGG pathway of their KEGG reaction, so a group may be only a fragment of its pathway. Arrows are two-way because the pipeline did not curate directions.

1. pyruvate:pyruvate acetaldehydetransferase (decarboxylating), EC 2.2.1.6, 4.1.3.18
   H(+) + 2 pyruvate <-> CO(2) + 2-acetyllactate  (intracellular)
   Genes: H16_A1035 or H16_A1036 or H16_A2231 or H16_B0313 or H16_B0589 or H16_B0735 or H16_B2452 or MetaCyc_GJUJ_4023_MONOMER or MetaCyc_GJUJ_6152_MONOMER or MetaCyc_GJUJ_1032_MONOMER or MetaCyc_GJUJ_1033_MONOMER or MetaCyc_GJUJ_2199_MONOMER

2. 2,3-Dihydroxy-3-methylbutanoate:NADP+ oxidoreductase (isomerizing), EC 1.1.1.86
   H(+) + 2-acetyllactate + NADPH <-> NADP(+) + 2,3-dihydroxy-3-methylbutanoate  (intracellular)
   Genes: H16_A1037 or MetaCyc_GJUJ_1034_MONOMER

3. 2,3-Dihydroxy-3-methylbutanoate hydro-lyase, EC 4.2.1.9
   2,3-dihydroxy-3-methylbutanoate <-> H2O + 3-methyl-2-oxobutanoate  (intracellular)
   Genes: H16_A2987 or H16_B0280 or MetaCyc_GJUJ_3991_MONOMER or MetaCyc_GJUJ_2951_MONOMER

4. L-Valine:2-oxoglutarate aminotransferase, EC 2.6.1.42, 2.6.1.6
   3-methyl-2-oxobutanoate + L-glutamate <-> L-valine zwitterion + 2-oxoglutarate  (intracellular)
   Genes: H16_A0561 or H16_A2267 or H16_B0449 or MetaCyc_GJUJ_561_MONOMER

5. 5,10-Methylenetetrahydrofolate:3-methyl-2-oxobutanoate hydroxymethyltransferase, EC 2.1.2.11
   (6R)-5,10-methylenetetrahydrofolate + H2O + 3-methyl-2-oxobutanoate <-> (6S)-5,6,7,8-tetrahydrofolate + 2-dehydropantoate  (intracellular)
   Genes: H16_A3084 or MetaCyc_GJUJ_3048_MONOMER

6. (R)-Pantoate:NADP+ 2-oxidoreductase, EC 1.1.1.169
   H(+) + NADPH + 2-dehydropantoate <-> NADP(+) + (R)-pantoate  (intracellular)
   Genes: H16_A1715 or H16_B1719 or H16_B1769 or MetaCyc_GJUJ_5422_MONOMER or MetaCyc_GJUJ_5469_MONOMER or MetaCyc_GJUJ_1707_MONOMER

7. 5,6-Dihydrouracil:NADP+ oxidoreductase, EC 1.3.1.1, 1.3.1.2
   H(+) + uracil + NADPH <-> NADP(+) + 5,6-dihydrouracil  (intracellular)

8. 5,6-Dihydrouracil amidohydrolase, EC 3.5.2.2
   H2O + 5,6-dihydrouracil <-> H(+) + N-carbamoyl-beta-alaninate  (intracellular)
   Genes: H16_A0068 or H16_A3075 or MetaCyc_GJUJ_68_MONOMER or MetaCyc_GJUJ_3039_MONOMER

9. N-Carbamoyl-beta-alanine amidohydrolase, EC 3.5.1.6
   2 H(+) + H2O + N-carbamoyl-beta-alaninate <-> CO(2) + beta-alanine zwitterion + NH4(+)  (intracellular)

10. (R)-Pantoate:beta-alanine ligase (AMP-forming), EC 6.3.2.1
   H(+) + diphosphate(3-) + AMP + (R)-pantothenate <-> beta-alanine zwitterion + ATP + (R)-pantoate  (intracellular)
   Genes: H16_A2959 or MetaCyc_GJUJ_2923_MONOMER

11. L-aspartate 1-carboxy-lyase (beta-alanine-forming), EC 4.1.1.11, 4.1.1.15
   H(+) + L-aspartate(1-) <-> CO(2) + beta-alanine zwitterion  (intracellular)
   Genes: H16_A3129 or MetaCyc_GJUJ_3093_MONOMER

12. Pantothenate amidohydrolase, EC 3.5.1.22
   H2O + (R)-pantothenate <-> beta-alanine zwitterion + (R)-pantoate  (intracellular)
   Genes: H16_A2959

13. N-[(R)-4'-Phosphopantothenoyl]-L-cysteine carboxy-lyase, EC 4.1.1.36
   H(+) + N-[(R)-4-phosphonatopantothenoyl]-L-cysteinate <-> CO(2) + D-pantetheine 4'-phosphate  (intracellular)
   Genes: H16_A3048 or MetaCyc_GJUJ_3012_MONOMER

14. ATP:pantothenate 4'-phosphotransferase, EC 2.7.1.33, 2.7.1.34
   H(+) + D-pantetheine 4'-phosphate + ADP <-> pantetheine + ATP  (intracellular)
   Genes: H16_A0136

15. ATP:pantetheine-4'-phosphate adenylyltransferase, EC 2.7.7.3
   H(+) + ATP + D-pantetheine 4'-phosphate <-> diphosphate(3-) + 3'-dephospho-CoA(2-)  (intracellular)
   Genes: H16_A0367 or MetaCyc_GJUJ_367_MONOMER

16. ATP:dephospho-CoA 3'-phosphotransferase, EC 2.7.1.24
   H(+) + CoA + ADP <-> ATP + 3'-dephospho-CoA(2-)  (intracellular)
   Genes: H16_A3258 or MetaCyc_GJUJ_3222_MONOMER

17. Dephospho-CoA nucleotidohydrolase, EC 3.6.1.9
   H2O + 3'-dephospho-CoA(2-) <-> 2 H(+) + AMP + D-pantetheine 4'-phosphate  (intracellular)
   Genes: H16_A0367

18. [Acyl-carrier-protein] 4'-pantetheine-phosphohydrolase, EC 3.1.4.14
   H2O + holo-[acyl-carrier protein] <-> apo-[acyl-carrier protein] + D-pantetheine 4'-phosphate  (intracellular)
   Genes: MetaCyc_GJUJ_2258_MONOMER or MetaCyc_GJUJ_1574_MONOMER

19. CoA:apo-[acyl-carrier-protein] pantetheinephosphotransferase, EC 2.7.8.-, 2.7.8.7
   CoA + apo-[acyl-carrier protein] <-> adenosine 3',5'-bisphosphate + holo-[acyl-carrier protein]  (intracellular)
   Genes: H16_A2551 or MetaCyc_GJUJ_2518_MONOMER

20. (R)-4'-Phosphopantothenate:L-cysteine ligase, EC 6.3.2.5
   H(+) + diphosphate(3-) + AMP + N-[(R)-4-phosphonatopantothenoyl]-L-cysteinate <-> ATP + (R)-4'-phosphopantothenate + L-cysteine zwitterion  (intracellular)
   Genes: H16_A3048

21. (R)-4'-Phosphopantothenate:L-cysteine ligase, EC 6.3.2.5
   (R)-4'-phosphopantothenate + L-cysteine zwitterion + CTP(3-) <-> H(+) + diphosphate(3-) + CMP + N-[(R)-4-phosphonatopantothenoyl]-L-cysteinate  (intracellular)
   Genes: H16_A3048 or MetaCyc_GJUJ_3012_MONOMER

22. ATP:pantothenate 4'-phosphotransferase, EC 2.7.1.33
   H(+) + N-[(R)-4-phosphonatopantothenoyl]-L-cysteinate + ADP <-> ATP + N-[(R)-pantothenoyl]-L-cysteinate  (intracellular)
   Genes: H16_A0136

23. ATP:pantothenate 4'-phosphotransferase, EC 2.7.1.33
   H(+) + (R)-4'-phosphopantothenate + ADP <-> ATP + (R)-pantothenate  (intracellular)
   Genes: H16_A0136 or MetaCyc_GJUJ_136_MONOMER

Genes: H16_A0068, H16_A3075, MetaCyc_GJUJ_68_MONOMER, MetaCyc_GJUJ_3039_MONOMER, H16_A0561, H16_A2267, H16_B0449, MetaCyc_GJUJ_561_MONOMER, H16_A2987, H16_B0280, MetaCyc_GJUJ_3991_MONOMER, MetaCyc_GJUJ_2951_MONOMER, H16_A1035, H16_A1036, H16_A2231, H16_B0313, H16_B0589, H16_B0735, H16_B2452, MetaCyc_GJUJ_4023_MONOMER, MetaCyc_GJUJ_6152_MONOMER, MetaCyc_GJUJ_1032_MONOMER, MetaCyc_GJUJ_1033_MONOMER, MetaCyc_GJUJ_2199_MONOMER, H16_A2959, MetaCyc_GJUJ_2923_MONOMER, H16_A3129, MetaCyc_GJUJ_3093_MONOMER, H16_A3258, MetaCyc_GJUJ_3222_MONOMER, H16_A2551, MetaCyc_GJUJ_2518_MONOMER, H16_A0136, H16_A3048, MetaCyc_GJUJ_3012_MONOMER, MetaCyc_GJUJ_136_MONOMER, H16_A1715, H16_B1719, H16_B1769, MetaCyc_GJUJ_5422_MONOMER, MetaCyc_GJUJ_5469_MONOMER, MetaCyc_GJUJ_1707_MONOMER, H16_A3084, MetaCyc_GJUJ_3048_MONOMER, H16_A1037, MetaCyc_GJUJ_1034_MONOMER, H16_A0367, MetaCyc_GJUJ_367_MONOMER, MetaCyc_GJUJ_2258_MONOMER, MetaCyc_GJUJ_1574_MONOMER